Biosynthesis of unsaturated fatty acids in Corynebacterium striatum
Subsystem of 43770.575 (emmamglass/PATHGENN), a genome-scale metabolic model of Corynebacterium striatum. It holds 3 reactions and 6 genes.
The model file names no subsystems; reactions are grouped by the subsystem or pathway that their identifiers have in BiGG, VMH, KEGG or MetaCyc, so a group may be only a fragment of its pathway.
Identifiers like noh:G5V57_24765 are KEGG genes, often of other species, which seem to stand in for this genome's matching genes.

- 3-Oxostearoyl-CoA + NADPH + H+ ⇌ 3-Hydroxystearoyl-CoA + NADP in the cytosol. rxn07573 (EC 1.1.1.-), encoded by noh:G5V57_24765 or cstr:CBE89_03925 or cstr:CBE89_03075 or dwd:DSCW_59070 or mox:DAMO_1435.
- (2E,6Z,9Z,12Z,15Z,18Z)-Tetracosahexa-2,6,9,12,15,18-enoyl-CoA + FADH2 → (6Z,9Z,12Z,15Z,18Z)-Tetracosapentaenoyl-CoA + FAD in the cytosol. rxn07740 (EC 1.3.3.6), encoded by cstr:CBE89_03065.
- (2E,6Z,9Z,12Z,15Z,18Z,21Z)-Tetracosahepta-2,6,9,12,15,18,21-enoyl- CoA + FADH2 → (6Z,9Z,12Z,15Z,18Z,21Z)-Tetracosahexaenoyl-CoA + FAD in the cytosol. rxn07724 (EC 1.3.3.6), encoded by cstr:CBE89_03065.